Valine, leucine and isoleucine biosynthesis in Fusobacterium nucleatum
Subsystem of 851.301 (emmamglass/PATHGENN), a genome-scale metabolic model of Fusobacterium nucleatum. It holds 17 reactions and 9 genes.
The model file names no subsystems; reactions are grouped by the subsystem or pathway that their identifiers have in BiGG, VMH, KEGG or MetaCyc, so a group may be only a fragment of its pathway.
Gene identifiers with a prefix, such as fhw:RN87_01975, appear to be sequence matches in KEGG and can belong to other species.

reaction | equation | compartment | EC | gene rule | PMID
Dihydroxy-Acid Dehydratase | 2,3-Dihydroxy-3-methylvalerate => H2O + 3MOP | cytosol | 4.2.1.9 | fhw:RN87_01975 | -
(S)-2-acetolactate pyruvate-lyase (carboxylating) | 2 Pyruvate + H+ => CO2 + (2S)-2-hydroxy-2-methyl-3-oxobutanoate | cytosol | 2.2.1.6, 4.1.3.18 | fhw:RN87_01985 or fhw:RN87_01990 | -
(R)-2,3-Dihydroxy-3-methylbutanoate:NADP+ oxidoreductase (isomerizing) | NADPH + H+ + (2S)-2-hydroxy-2-methyl-3-oxobutanoate <=> NADP + (2R)-2,3-dihydroxy-3-methylbutanoate | cytosol | 1.1.1.86 | fpei:C4N17_09370 | -
(R)-2,3-Dihydroxy-3-methylbutanoate hydro-lyase | (2R)-2,3-dihydroxy-3-methylbutanoate => H2O + 3-Methyl-2-oxobutanoate | cytosol | 4.2.1.9 | fhw:RN87_01975 | -
2-Isopropylmalate Synthase | 3-Methyl-2-oxobutanoate + H2O + Acetyl-CoA => 2-Isopropylmalate + CoA + H+ | cytosol | 2.3.3.13, 4.1.3.12 | fhw:RN87_01995 | -
Isopropylmalate Isomerase | 2-Isopropylmalate <=> 2-Isopropylmaleate + H2O | cytosol | 4.2.1.33 | fhw:RN87_02000 or fhw:RN87_02005 | -
Isopropylmalate Isomerase | 3-Isopropylmalate <=> H2O + 2-Isopropylmaleate | cytosol | 4.2.1.33 | fhw:RN87_02000 or fhw:RN87_02005 | -
Valine--Pyruvate Aminotransferase | Pyruvate + L-Valine <=> L-Alanine + 3-Methyl-2-oxobutanoate | cytosol | 2.6.1.66 | bks:BBKW_1024 | -
(S)-2-Acetolactate methylmutase | (2S)-2-hydroxy-2-methyl-3-oxobutanoate <=> 2-Oxo-3-hydroxyisovalerate | cytosol | 1.1.1.86, 5.4.99.3 | fpei:C4N17_09370 | -
(R)-2,3-Dihydroxy-3-methylbutanoate:NADP+ oxidoreductase | NADP + 2,3-Dihydroxy-isovalerate <=> NADPH + H+ + 2-Oxo-3-hydroxyisovalerate | cytosol | 1.1.1.86 | fpei:C4N17_09370 | -
(R)-2-Methylmalate Hydro-Lyase | D-Citramalate <=> H2O + Citraconate | cytosol | 4.2.1.35 | fhw:RN87_02000 or fhw:RN87_02005 | -
2-methylmaleate hydratase | Citraconate + H2O <=> D-erythro-3-Methylmalate | cytosol | - | fhw:RN87_02000 or fhw:RN87_02005 | -
(2R,3S)-3-methylmalate:NAD+ oxidoreductase | NAD + D-erythro-3-Methylmalate => NADH + CO2 + 2-Oxobutyrate | cytosol | 1.1.1.85 | fhw:RN87_02010 | -
Acetolactate Synthase | Pyruvate + H+ + 2-Oxobutyrate <=> CO2 + 2-Aceto-2-hydroxybutanoate | cytosol | 2.2.1.6 | fhw:RN87_01985 or fhw:RN87_01990 | -
(S)-2-Aceto-2-hydroxybutanoate:NADP+ oxidoreductase (isomerizing) | 2-Aceto-2-hydroxybutanoate <=> (R)-3-Hydroxy-3-methyl-2-oxopentanoate | cytosol | 1.1.1.86, 5.4.99.3 | fpei:C4N17_09370 | -
(R)-2,3-Dihydroxy-3-methylpentanoate:NADP+ oxidoreductase | NADP + 2,3-Dihydroxy-3-methylvalerate <=> NADPH + H+ + (R)-3-Hydroxy-3-methyl-2-oxopentanoate | cytosol | 1.1.1.86 | fpei:C4N17_09370 | -
(2R,3S)-3-isopropylmalate:NAD+ oxidoreductase | NAD + 3-Isopropylmalate <=> 2-isopropyl-3-oxosuccinate + NADH + H+ | cytosol | 1.1.1.85 | fhw:RN87_02010 | -

Genes: fhw:RN87_01995, fhw:RN87_01975, fhw:RN87_01985, fhw:RN87_01990, bks:BBKW_1024, fhw:RN87_02000, fhw:RN87_02005, fhw:RN87_02010, fpei:C4N17_09370